output_orthofinder_from_CFT073 (PaulineGHG/aucomana): L-citrulline biosynthesis
Organism: an organism or community that the file does not name
5 reactions and 15 genes.

1. CTP synthase
   L-glutamine + H2O -> L-glutamate + ammonium  (cytosol)
   Genes: (EC042_3502) or (EC042_2708) or (EC042_1657) or (EC042_0035) or (EC042_2979) or (EC042_3503) or (EC042_0702) or (EC042_0034) or (EC042_2268) or (EC042_0524) or (EC042_2266)

2. Glutamate 5-kinase
   L-glutamate + ATP -> γ-L-glutamyl 5-phosphate + ADP  (cytosol)
   Genes: EC042_0303

3. Gamma-glutamyl phosphate reductase
   γ-L-glutamyl 5-phosphate + NADPH + H+ -> phosphate + NADP+ + L-glutamate-5-semialdehyde  (cytosol)
   Genes: EC042_0304

4. Ornithine--oxo-glutarate aminotransferase
   L-ornithine + 2-oxoglutarate <-> L-glutamate + L-glutamate-5-semialdehyde  (cytosol)
   Genes: EC042_3366

5. Ornithine carbamoyltransferase
   L-ornithine + carbamoyl phosphate <-> H+ + L-citrulline + phosphate  (cytosol)
   Genes: (EC042_4729) or (EC042_4729)

Genes: EC042_3502, EC042_2708, EC042_1657, EC042_0035, EC042_2979, EC042_3503, EC042_0702, EC042_0034, EC042_2268, EC042_0524, EC042_2266, EC042_0303, EC042_0304, EC042_4729, EC042_3366